SRR9275370.asm1 (Gibbons-Lab/2021_microbiome_course_data): Glycine and Serine Metabolism
Organism: an organism or community that the file does not name
11 reactions and 15 genes.
The model file names no subsystems; reactions are grouped by the subsystem or pathway that their identifiers have in BiGG, VMH, KEGG or MetaCyc, so a group may be only a fragment of its pathway.

reaction | equation | compartment | EC | gene rule | PMID
(S)-alpha-hydroxyglutarate dehydrogenase | (S)-2-Hydroxyglutarate + Nicotinamide adenine dinucleotide ⇌ 2-Oxoglutarate + H+ + Nicotinamide adenine dinucleotide - reduced | cytosol | 1.1.1.272, 1.1.1.399 | k141_0_17 | -
Glycerate kinase | ATP + (R)-Glycerate → D-Glycerate 2-phosphate + ADP + H+ | cytosol | 2.7.1.165, 2.7.1.31 | k141_19_18 | -
Homoserine dehydrogenase  NADH   irreversible | L-Aspartate 4-semialdehyde + H+ + Nicotinamide adenine dinucleotide - reduced → L-Homoserine + Nicotinamide adenine dinucleotide | cytosol | 1.1.1.3 | k141_9_32 | -
Phosphoglycerate dehydrogenase | 3-Phospho-D-glycerate + Nicotinamide adenine dinucleotide → 3-Phosphohydroxypyruvate + H+ + Nicotinamide adenine dinucleotide - reduced | cytosol | 1.1.1.95 | k141_0_17 or k141_36_28 or k141_69_8 or (k141_0_17 and k141_36_28) | -
Phosphoserine transaminase | 3-Phosphohydroxypyruvate + L-Glutamate → 2-Oxoglutarate + O-Phospho-L-serine | cytosol | 2.6.1.52 | k141_31_7 | -
Phosphoserine phosphatase (L-serine) | H2O + O-Phospho-L-serine → Phosphate + L-Serine | cytosol | 3.1.3.3 | k141_23_30 or k141_70_30 or (k141_23_30 and k141_64_28) | -
Glycine hydroxymethyltransferase, reversible | L-Serine + 5,6,7,8-Tetrahydrofolate ⇌ Glycine + H2O + 5,10-Methylenetetrahydrofolate | cytosol | 2.1.2.1 | k141_34_52 | -
L-serine deaminase | L-Serine → Ammonium + Pyruvate | cytosol | 4.3.1.15, 4.3.1.17, 4.3.1.19 | k141_10_2 or k141_34_37 | -
Sarcosine oxidase | H2O + O2 + Sarcosine → Formaldehyde + Glycine + Hydrogen peroxide | cytosol | 1.5.3.1 | - | -
D-serine deaminase | D-Serine → Ammonium + Pyruvate | cytosol | 4.3.1.18 | k141_34_37 | -
L-threonine dehydrogenase | Nicotinamide adenine dinucleotide + L-Threonine → L-2-Amino-3-oxobutanoate + H+ + Nicotinamide adenine dinucleotide - reduced | cytosol | 1.1.1.103 | k141_31_21 or k141_36_35 or k141_47_1 | -